Xenobiotic tolerance in an organism or community that the file does not name
Subsystem of SRR9220773.asm1 (Gibbons-Lab/2021_microbiome_course_data), a genome-scale metabolic model of an organism or community that the file does not name. It holds 10 reactions and 1 gene.
The model file names no subsystems; reactions are grouped by the subsystem or pathway that their identifiers have in BiGG, VMH, KEGG or MetaCyc, so a group may be only a fragment of its pathway.

1. TNT nitroreductase 4 Hydroxylamino 2 6 dinitrotoluene
   H+ + 2 NADPH + 2 4 6 Trinitrotoluene → 4 Hydroxylamino 2 6 dinitrotoluene + H2O + 2 NADP+  (cytosol)
   Genes: k141_15_153

2. 2 4 6 dinitrotoluene meisenheimer dihydrideTNT derived hydroxylamines condensation
   4 Hydroxylamino 2 6 dinitrotoluene + 2 4 6 trinitrotoluene Meisenheimer dihydride complex → N N bis 3 5 dinitrotolyl amine + H2O + Nitrite  (cytosol)
   Genes: none (spontaneous)

3. N N bis 3 5 dinitrotolyl  amine extrusion pump
   N N bis 3 5 dinitrotolyl amine [cytosol] + H+ [periplasm] → N N bis 3 5 dinitrotolyl amine [extracellular space] + H+ [cytosol]

4. TNT nitroreductase 4 Hydroxylamino 2 6 dinitrotoluene
   H+ + 2 NADH + 2 4 6 Trinitrotoluene → 4 Hydroxylamino 2 6 dinitrotoluene + H2O + 2 NAD+  (cytosol)
   Genes: k141_15_153

5. TNT nitroreductase 2 Hydroxylamino 4 6 dinitrotoluene
   H+ + 2 NADPH + 2 4 6 Trinitrotoluene → 2 Hydroxylamino 4 6 dinitrotoluene + H2O + 2 NADP+  (cytosol)
   Genes: k141_15_153

6. 2 4 6 dinitrotoluene meisenheimer dihydrideTNT derived hydroxylamines condensation
   2 Hydroxylamino 4 6 dinitrotoluene + 2 4 6 trinitrotoluene Meisenheimer dihydride complex → N 2 methyl 3 5 dinitrophenyl 4 methyl 3 5 dinitroaniline + H2O + Nitrite  (cytosol)
   Genes: none (spontaneous)

7. N  2 methyl 3 5 dinitrophenyl  4 methyl 3 5 dinitroaniline extrusion pump
   N 2 methyl 3 5 dinitrophenyl 4 methyl 3 5 dinitroaniline [cytosol] + H+ [periplasm] → N 2 methyl 3 5 dinitrophenyl 4 methyl 3 5 dinitroaniline [extracellular space] + H+ [cytosol]

8. TNT nitroreductase 2 Hydroxylamino 4 6 dinitrotoluene
   H+ + 2 NADH + 2 4 6 Trinitrotoluene → 2 Hydroxylamino 4 6 dinitrotoluene + H2O + 2 NAD+  (cytosol)
   Genes: k141_15_153

9. TNT nitroreductase Meisenheimer monohydride complex forming
   H+ + NADPH + 2 2 4 6 Trinitrotoluene → NADP+ + 2 2 4 6 Trinitrotoluene Meisenheimer monohydride complex  (cytosol)
   Genes: k141_15_153

10. TNT nitroreductase Meisenheimer dihydride complex forming
   H+ + NADPH + 2 2 4 6 Trinitrotoluene Meisenheimer monohydride complex → NADP+ + 2 2 4 6 trinitrotoluene Meisenheimer dihydride complex  (cytosol)
   Genes: k141_15_153